A KEGG organism pathway
Organism: Corynebacterium pseudotuberculosis 267 (Prokaryotes > Bacteria > Actinomycetota > Corynebacterium)
Projected from a reference pathway through KEGG orthologs, so not all of it need apply to this organism.

[Genes]
cwlM (Cp267_2180): N-Acetymuramyl-L-Alanine Amidase [K01448; EC 3.5.1.28]
ppiA (Cp267_0020): Peptidyl-prolyl cis-trans isomerase [K03767; EC 5.2.1.8]
Cp267_1025: Hypothetical protein [K14205; EC 2.3.2.3]

Name of this pathway: Cationic antimicrobial peptide (CAMP) resistance - Corynebacterium pseudotuberculosis 267
KEGG pathway cor01503
Class: Human Diseases > Drug resistance: antimicrobial
